Arachidonic acid metabolism in Sphingomonas wittichii (strain RW1 / DSM 6014 / JCM 10273)
Subsystem of Path2Models BMID000000140550, a genome-scale metabolic model of Sphingomonas wittichii (strain RW1 / DSM 6014 / JCM 10273). It holds 3 reactions and 8 genes.
The model assigns no subsystems; reactions are grouped by the KEGG pathway of their KEGG reaction, so a group may be only a fragment of its pathway. Arrows are two-way because the pipeline did not curate directions.

1. Glutathione: 15-HPETE oxidoreductase (MNXR17089_i), EC 1.11.1.9
   15(S)-HPETE(1-) + 2 glutathione <-> glutathione disulfide(2-) + H2O + 15(S)-HETE(1-)  (intracellular)
   Genes: Swit_1199 or Swit_4077

2. Glutathione: 5-HPETE oxidoreductase (MNXR60350_i), EC 1.11.1.9
   2 glutathione + 5(S)-HPTE <-> glutathione disulfide(2-) + H2O + 5-hydroxy-6E,8Z,11Z,14Z-icosatetraenoate  (intracellular)
   Genes: Swit_1199 or Swit_4077

3. (5-Glutamyl)-peptide:amino-acid 5-glutamyltransferase (MNXR59551_i), EC 2.3.2.2
   H(+) + an L-amino acid + leukotriene C4 <-> 5-L-glutamyl amino acid + leukotriene D4  (intracellular)
   Genes: Swit_1433 or Swit_2655 or Swit_4426 or MetaCyc_GHZK_1452_MONOMER or MetaCyc_GHZK_2689_MONOMER or MetaCyc_GHZK_4475_MONOMER